pyruvate fermentation to ethanol II in an organism or community that the file does not name
Subsystem of SRR22360817_bin.11 (ParkinsonLab/Chicken_microbiome), a genome-scale metabolic model of an organism or community that the file does not name. It holds 17 reactions and 1 gene.
The model file names no subsystems; reactions are grouped by the subsystem or pathway that their identifiers have in BiGG, VMH, KEGG or MetaCyc, so a group may be only a fragment of its pathway.

1. Ethanol:NAD+ oxidoreductase, EC 1.1.1.1
   NAD + Ethanol <=> H+ + NADH + Acetaldehyde  (cytosol)
   Genes: k141_10437_9161_8016
   KEGG R00754; MetaNetX MNXR95725

2. Glycerol:NAD+ oxidoreductase, EC 1.1.1.1
   NAD + Glycerol <=> H+ + NADH + D-Glyceraldehyde  (cytosol)
   Genes: k141_10437_9161_8016
   KEGG R01036; MetaNetX MNXR95709

3. Retinol:NAD+ oxidoreductase, EC 1.1.1.1
   NAD + Retinol <=> H+ + NADH + Retinal  (cytosol)
   Genes: k141_10437_9161_8016
   KEGG R02124; MetaNetX MNXR103439

4. Propane-1,3-diol:NAD+ 1-oxidoreductase, EC 1.1.1.1
   H+ + NADH + Propanal <=> NAD + Optal  (cytosol)
   Genes: k141_10437_9161_8016
   KEGG R02377; MetaNetX MNXR95727

5. Phenylethylalcohol:NAD+ oxidoreductase, EC 1.1.1.1
   NAD + 2-phenylethanol <=> H+ + NADH + alpha-Tolualdehyde  (cytosol)
   Genes: k141_10437_9161_8016
   KEGG R02611; MetaNetX MNXR95722

6. 4-Hydroxyphenylethanol:NAD+ oxidoreductase, EC 1.1.1.1
   NAD + Tyrosol <=> H+ + NADH + 4-Hydroxyphenylacetaldehyde  (cytosol)
   Genes: k141_10437_9161_8016
   KEGG R04304; MetaNetX MNXR108795

7. rxn03282, EC 1.1.1.1
   NAD + 5beta-Cholestane-3alpha,7alpha,26-triol <=> H+ + NADH + 3alpha,7alpha-Dihydroxy-5beta-cholestan-26-al  (cytosol)
   Genes: k141_10437_9161_8016
   KEGG R04805; MetaNetX MNXR109129

8. 3,4-Dihydroxyphenylethyleneglycol:NAD+ oxidoreductase, EC 1.1.1.1
   NAD + 3,4-Dihydroxyphenylethyleneglycol <=> H+ + NADH + 3,4-Dihydroxymandelaldehyde  (cytosol)
   Genes: k141_10437_9161_8016
   KEGG R04880; MetaNetX MNXR94833

9. 3-Methylbutanol:NAD(P) oxidoreductase, EC 1.1.1.1
   NAD + Isoamyl alcohol <=> H+ + NADH + 3-Methylbutanal  (cytosol)
   Genes: k141_10437_9161_8016
   MetaNetX MNXR95720

10. 1-hydroxymethylnaphthalene:NAD+ oxidoreductase, EC 1.1.1.1
   NAD + 1-Naphthalenemethanol <=> H+ + NADH + 1-Naphthaldehyde  (cytosol)
   Genes: k141_10437_9161_8016
   KEGG R06917; MetaNetX MNXR110642

11. (2-naphthyl)methanol:NAD+ oxidoreductase, EC 1.1.1.1
   NAD + (2-Naphthyl)methanol <=> H+ + NADH + 2-Naphthaldehyde  (cytosol)
   Genes: k141_10437_9161_8016
   KEGG R06927; MetaNetX MNXR110652

12. Trichloroethanol:NAD+ oxidoreductase, EC 1.1.1.1
   H+ + NADH + Chloral hydrate => H2O + NAD + Trichloroethanol  (cytosol)
   Genes: k141_10437_9161_8016
   KEGG R07105; MetaNetX MNXR110813

13. alcophosphamide:NAD+ oxidoreductase, EC 1.1.1.1
   H+ + NADH + Aldophosphamide <=> NAD + Alcophosphamide  (cytosol)
   Genes: k141_10437_9161_8016
   KEGG R08281; MetaNetX MNXR111836

14. 2-phenyl-1,3-propanediol monocarbamate:NAD+ oxidoreductase, EC 1.1.1.1
   NAD + 2-Phenyl-1,3-propanediol monocarbamate <=> H+ + NADH + 3-Carbamoyl-2-phenylpropionaldehyde  (cytosol)
   Genes: k141_10437_9161_8016
   KEGG R08306; MetaNetX MNXR111858

15. 4-hydroxy-5-phenyltetrahydro-1,3-oxazin-2-one:NAD+ oxidoreductase, EC 1.1.1.1
   NAD + 4-Hydroxy-5-phenyltetrahydro-1,3-oxazin-2-one <=> H+ + NADH + 5-Phenyl-1,3-oxazinane-2,4-dione  (cytosol)
   Genes: k141_10437_9161_8016
   KEGG R08310; MetaNetX MNXR111862

16. trans-3-Chloro-2-propene-1-ol:NAD+ oxidoreductase, EC 1.1.1.1
   NAD + trans-3-Chloro-2-propene-1-ol <=> H+ + NADH + 3-Chloroallyl aldehyde  (cytosol)
   Genes: k141_10437_9161_8016
   KEGG R05233; MetaNetX MNXR109409

17. cis-3-Chloro-2-propene-1-ol:NAD+ oxidoreductase, EC 1.1.1.1
   NAD + cis-3-Chloro-2-propene-1-ol <=> H+ + NADH + cis-3-Chloroallyl aldehyde  (cytosol)
   Genes: k141_10437_9161_8016
   KEGG R05234; MetaNetX MNXR109410